One subsystem of AGORA2 Enterococcus faecium 9830512 2, a genome-scale metabolic model of Enterococcus faecium 9830512 2, version 2.01: 8 reactions and 9 genes.

- L-Aspartate 4-semialdehyde + Nicotinamide adenine dinucleotide phosphate + hydrogenphosphate <=> 4-Phospho-L-aspartate + proton + Nicotinamide adenine dinucleotide phosphate - reduced in the cytosol. aspartate-semialdehyde dehydrogenase (EC 1.2.1.11), encoded by 1157435.3.1011_2.peg. MetaNetX MNXR832.
- L-aspartate + ATP <=> 4-Phospho-L-aspartate + ADP in the cytosol. aspartate kinase (EC 2.7.2.4), encoded by 1157435.3.1012.peg. MetaNetX MNXR861.
- S-Aminomethyldihydrolipoylprotein + 5,6,7,8-Tetrahydrofolate => Dihydrolipolprotein + 5,10-Methylenetetrahydrofolate + Ammonium in the cytosol. glycine cleavage complex (EC 2.1.2.10), encoded by unknown gene and SGK_RS08525. MetaNetX MNXR82977.
- Dihydrolipolprotein + Nicotinamide adenine dinucleotide => proton + Lipoylprotein + Nicotinamide adenine dinucleotide - reduced in the cytosol. glycine-cleavage complex (EC 1.8.1.4), encoded by (SGK_RS08525 and unknown genes and SGK_RS08525). MetaNetX MNXR2572.
- L-serine + 5,6,7,8-Tetrahydrofolate <=> Glycine + Water + 5,10-Methylenetetrahydrofolate in the cytosol. Glycine Hydroxymethyltransferase, Reversible (EC 2.1.2.1), encoded by 1157435.3.835.peg. Rhea 15484; KEGG R00945; MetaNetX MNXR100142.
- Acetyl-CoA + Glycine <=> L-2-amino-3-oxobutanoic acid + Coenzyme A in the cytosol. glycine C-acetyltransferase (EC 2.3.1.29), encoded by 1157435.3.1906_4.peg. MetaNetX MNXR69171.
- 3-Phospho-D-glycerate + Nicotinamide adenine dinucleotide <=> 3-phosphonatooxypyruvate(3-) + proton + Nicotinamide adenine dinucleotide - reduced in the cytosol. 3-Phospho-D-glycerateNAD+ 2-oxidoreductase (EC 1.1.1.95), encoded by 1157435.3.2285.peg or 1157435.3.795.peg or 1157435.3.796.peg. MetaNetX MNXR4184.
- Nicotinamide adenine dinucleotide + L-threonine => L-2-amino-3-oxobutanoic acid + proton + Nicotinamide adenine dinucleotide - reduced in the cytosol. L-threonine dehydrogenase (EC 1.1.1.103), encoded by 1157435.3.1905.peg. MetaNetX MNXR69968.

Genes: 1157435.3.1011_2.peg, 1157435.3.1012.peg, SGK_RS08525, 1157435.3.835.peg, 1157435.3.1906_4.peg, 1157435.3.2285.peg, 1157435.3.795.peg, 1157435.3.796.peg, 1157435.3.1905.peg

Subsystem: Glycine, serine, alanine, and threonine metabolism